Exchange and demand reactions in Lactiplantibacillus plantarum WCFS1
Subsystem of Lactobacillus plantarum WCFS1 (Tjmoutinho/Lactobacillus), a genome-scale metabolic model of Lactiplantibacillus plantarum WCFS1. It holds 102 reactions.

Boundary reactions, extracellular, both ways: H+; L-methionine R-oxide; Pb; Glycine; L-alanylglycine; ala-L-Thr-L; ala-L-glu-L; Salicin; Cd2+; GLUM; D-Fructose; Glycerol-3-phosphate; H2O; L-Glutamate; Na+; Cu2+; L-Arabinose; D-Mannitol; Cys-Gly; GLCN; NH3; Fe2+; Maltose; Glycerol; Gly-Met; Phosphate; L-Methionine; Choline sulfate; Zn2+; Choline; ala-L-asp-L; D-Glucose; Sucrose; Dulcose; Gly-Phe; D-Serine; L-Serine; Xylose; Ferrichrome; D-Methionine; N-Acetyl-D-glucosamine; Butyro-betaine; Gly-Cys; Ursin; XAN; Gly-Gln; Allantoin; Riboflavin; Sorbitol; D-Alanine; Galactose; L-Malate; 2-Oxoglutarate; Cytosine; Mg; D-Mannose; Thiamin; L-Lactate; L-Lysine; BET; Gly-Tyr; fe3; Mn2+; Co2+; ARSENOBETAINE; L-Methionine S-oxide; Hg2+; Ala-Leu; gly-asp-L; TRHL; D-Ribose; HYXN; crotonobetaine; gly-pro-L; Gly-Leu; BIOT; O2; gly-glu-L; Ala-Gln; Uracil; L-Glutamine; met-L-ala-L; gly-asn-L; K+; Ala-His; CELB; L-Inositol; CO2; Nicotinamide ribonucleotide; Menaquinone 7; Folate; L-Isoleucine; Cl-; PAN; Lanosterol; Heme; Ca2+; Sulfate; L-Valine; Spermidine; ocdca.
Boundary reactions, cytosol, both ways: Biomass.